# Cardiolipin Biosynthesis CL(16:0/20:4(5Z,8Z,11Z,14Z)/20:4(5Z,8Z,11Z,14Z)/18:1(11Z)) (SMP0077525, PW078541)

Organism: Bos taurus
Category: Metabolic

## Summary
Cardiolipin (CL) is an important component of the inner mitochondrial membrane where it constitutes about 20% of the total lipid composition. It is essential for the optimal function of numerous enzymes that are involved in mitochondrial energy metabolism. (Wikipedia) Cardiolipin biosynthesis occurs mainly in the mitochondria, but there also exists an alternative synthesis route for CDP-diacylglycerol that takes place in the endoplasmic reticulum. This second route may supplement this pathway. All membrane-localized enzymes are coloured dark green in the image. First, dihydroxyacetone phosphate (or glycerone phosphate) from glycolysis is used by the cytosolic enzyme glycerol-3-phosphate dehydrogenase [NAD(+)] to synthesize sn-glycerol 3-phosphate. Second, the mitochondrial outer membrane enzyme glycerol-3-phosphate acyltransferase esterifies an acyl-group to the sn-1 position of sn-glycerol 3-phosphate to form 1-acyl-sn-glycerol 3-phosphate (lysophosphatidic acid or LPA). Third, the enzyme 1-acyl-sn-glycerol-3-phosphate acyltransferase converts LPA into phosphatidic acid (PA or 1,2-diacyl-sn-glycerol 3-phosphate) by esterifying an acyl-group to the sn-2 position of the glycerol backbone. PA is then transferred to the inner mitochondrial membrane to continue cardiolipin synthesis. Fourth, magnesium-dependent phosphatidate cytidylyltransferase catalyzes the conversion of PA into CDP-diacylglycerol. Fifth, CDP-diacylglycerol--glycerol-3-phosphate 3-phosphatidyltransferase synthesizes phosphatidylglycerophosphate (PGP). Sixth, phosphatidylglycerophosphatase and protein-tyrosine phosphatase dephosphorylates PGP to form phosphatidylglycerol (PG). Last, cardiolipin synthase catalyzes the synthesis of cardiolipin by transferring a phosphatidyl group from a second CDP-diacylglycerol to PG. It requires a divalent metal cation cofactor.

## Proteins
Glycerol-3-phosphate dehydrogenase [NAD(+)], cytoplasmic (GPD1, Q5EA88); Phosphatidate cytidylyltransferase 2 (CDS2, A0JNC1); Dihydroxyacetone phosphate acyltransferase (GNPAT, A4IF87); CDP-diacylglycerol--glycerol-3-phosphate 3-phosphatidyltransferase, mitochondrial (PGS1, Q2KJ28); CRLS1 protein (CRLS1, A5PJS7); Protein tyrosine phosphatase, mitochondrial 1 (PTPMT1, Q2NKZ7); 1-acyl-sn-glycerol-3-phosphate acyltransferase delta (AGPAT4, Q5E9R2)

## Metabolites
Arachidonyl-CoA; CDP-DG(16:0/20:4(5Z,8Z,11Z,14Z)); CDP-DG(20:4(5Z,8Z,11Z,14Z)/18:1(11Z)); CL(16:0/20:4(5Z,8Z,11Z,14Z)/20:4(5Z,8Z,11Z,14Z)/18:1(11Z)); Coenzyme A; Cytidine monophosphate; Cytidine triphosphate; Dihydroxyacetone phosphate; Glycerol 3-phosphate; Hydrogen Ion; LPA(16:0/0:0); NAD; NADH; PA(16:0/20:4(5Z,8Z,11Z,14Z)); PG(16:0/20:4(5Z,8Z,11Z,14Z)); PGP(16:0/20:4(5Z,8Z,11Z,14Z)); Palmityl-CoA; Phosphate; Pyrophosphate; Water

## Reactions
1. NADH + Dihydroxyacetone phosphate + Hydrogen Ion => NAD + Glycerol 3-phosphate; catalysed by Glycerol-3-phosphate dehydrogenase [NAD(+)], cytoplasmic (GPD1)
2. Palmityl-CoA + Glycerol 3-phosphate => Coenzyme A + LPA(16:0/0:0); catalysed by Dihydroxyacetone phosphate acyltransferase (GNPAT)
3. Arachidonyl-CoA + LPA(16:0/0:0) => Coenzyme A + PA(16:0/20:4(5Z,8Z,11Z,14Z)); catalysed by 1-acyl-sn-glycerol-3-phosphate acyltransferase delta (AGPAT4)
4. Transport: PA(16:0/20:4(5Z,8Z,11Z,14Z)) [Mitochondrial Outer Membrane] => PA(16:0/20:4(5Z,8Z,11Z,14Z)) [Mitochondrial Inner Membrane]
5. Cytidine triphosphate + PA(16:0/20:4(5Z,8Z,11Z,14Z)) => CDP-DG(16:0/20:4(5Z,8Z,11Z,14Z)) + Pyrophosphate; catalysed by Phosphatidate cytidylyltransferase 2 (CDS2); EC 2.7.7.41
6. CDP-DG(16:0/20:4(5Z,8Z,11Z,14Z)) + Glycerol 3-phosphate => Cytidine monophosphate + PGP(16:0/20:4(5Z,8Z,11Z,14Z)); catalysed by CDP-diacylglycerol--glycerol-3-phosphate 3-phosphatidyltransferase, mitochondrial (PGS1); EC 2.7.8.5
7. Water + PGP(16:0/20:4(5Z,8Z,11Z,14Z)) => PG(16:0/20:4(5Z,8Z,11Z,14Z)) + Phosphate; catalysed by Protein tyrosine phosphatase, mitochondrial 1 (PTPMT1)
8. CDP-DG(20:4(5Z,8Z,11Z,14Z)/18:1(11Z)) + PG(16:0/20:4(5Z,8Z,11Z,14Z)) => Cytidine monophosphate + CL(16:0/20:4(5Z,8Z,11Z,14Z)/20:4(5Z,8Z,11Z,14Z)/18:1(11Z)); catalysed by CRLS1 protein (CRLS1)

## Linked pathways
Glycolysis via Dihydroxyacetone phosphate